Glycine and Serine Metabolism in an organism or community that the file does not name
Subsystem of 978_or_mb1_mdr_rdr_dp_mb2_lib_bz_fix (JorgeAEP/JorgeEspejel_MasterThesis), a genome-scale metabolic model of an organism or community that the file does not name. It holds 13 reactions and 22 genes.
The model file names no subsystems; reactions are grouped by the subsystem or pathway that their identifiers have in BiGG, VMH, KEGG or MetaCyc, so a group may be only a fragment of its pathway.

reaction | equation | compartment | EC | gene rule | PMID
AHGDx: (S)-alpha-hydroxyglutarate dehydrogenase | (S)-2-Hydroxyglutarate + NAD+ <=> 2-Oxoglutarate + H+ + NADH | cytosol | 1.1.1.272, 1.1.1.399 | - | -
DSERDHr: D-serine dehydrogenase | NADP+ + D-Serine <=> 2-Aminomalonate semialdehyde + H+ + NADPH | cytosol | - | JMOCGI_01887 | -
LSERDHr: L-serine dehydrogenase | NADP+ + L-Serine <=> 2-Aminomalonate semialdehyde + H+ + NADPH | cytosol | 1.1.1.276 | JMOCGI_01887 or JMOCGI_02783 | -
GLYCK2: Glycerate kinase | ATP + (R)-Glycerate => D-Glycerate 2-phosphate + ADP + H+ | cytosol | 2.7.1.165, 2.7.1.31 | JMOCGI_04529 | -
PGCD: Phosphoglycerate dehydrogenase | 3-Phospho-D-glycerate + NAD+ => 3-Phosphohydroxypyruvate + H+ + NADH | cytosol | 1.1.1.95 | JMOCGI_00799 or JMOCGI_01087 or JMOCGI_03503 or JMOCGI_04277 | -
PSERT: Phosphoserine transaminase | 3-Phosphohydroxypyruvate + L-Glutamate => 2-Oxoglutarate + O-Phospho-L-serine | cytosol | 2.6.1.52 | JMOCGI_03536 | -
PSP_L: Phosphoserine phosphatase (L-serine) | H2O + O-Phospho-L-serine => Phosphate + L-Serine | cytosol | 3.1.3.3 | JMOCGI_03863 or (JMOCGI_00241 and JMOCGI_02661 and JMOCGI_03368) | -
GHMT2r: Glycine hydroxymethyltransferase, reversible | L-Serine + 5,6,7,8-Tetrahydrofolate <=> Glycine + H2O + 5,10-Methylenetetrahydrofolate | cytosol | 2.1.2.1 | JMOCGI_00523 | -
SERD_L: L-serine deaminase | L-Serine => Ammonium + Pyruvate | cytosol | 4.3.1.15, 4.3.1.17, 4.3.1.19 | JMOCGI_02595 or JMOCGI_03913 | -
PSP_Lpp: Phospho-L-serine phosphatase (periplasmic) | H2O + O-Phospho-L-serine => Phosphate + L-Serine | periplasm | 3.1.3.3 | JMOCGI_03418 | -
SARCOX: Sarcosine oxidase | H2O + O2 + Sarcosine => Formaldehyde + Glycine + Hydrogen peroxide | cytosol | 1.5.3.1 | JMOCGI_04715 or (JMOCGI_02216 and JMOCGI_02217 and JMOCGI_02218) | -
SERD_D: D-serine deaminase | D-Serine => Ammonium + Pyruvate | cytosol | 4.3.1.18 | JMOCGI_00119 | -
THRD: L-threonine dehydrogenase | NAD+ + L-Threonine => L-2-Amino-3-oxobutanoate + H+ + NADH | cytosol | 1.1.1.103 | JMOCGI_01615 | -

Genes: JMOCGI_01887, JMOCGI_00523, JMOCGI_04529, JMOCGI_02783, JMOCGI_00799, JMOCGI_01087, JMOCGI_03503, JMOCGI_04277, JMOCGI_03536, JMOCGI_03863, JMOCGI_00241, JMOCGI_02661, JMOCGI_03368, JMOCGI_03418, JMOCGI_04715, JMOCGI_02216, JMOCGI_02217, JMOCGI_02218, JMOCGI_00119, JMOCGI_02595, JMOCGI_03913, JMOCGI_01615